P1_A12 (Mvgnu/glyclact): ATP-driven transport
Organism: an organism or community that the file does not name
12 reactions and 3 genes.
The model file names no subsystems; reactions are grouped by the subsystem or pathway that their identifiers have in BiGG, VMH, KEGG or MetaCyc, so a group may be only a fragment of its pathway.

1. L-arginine transport via ABC system, EC 3.6.3.21
   L-Arginine [extracellular space] + ATP [cytosol] + H2O [cytosol] → ADP [cytosol] + L-Arginine [cytosol] + H+ [cytosol] + Phosphate [cytosol]
   Genes: NNCKHBMJ_02240

2. L-asparagine transport via ABC system
   L-Asparagine [extracellular space] + ATP [cytosol] + H2O [cytosol] → ADP [cytosol] + L-Asparagine [cytosol] + H+ [cytosol] + Phosphate [cytosol]
   Genes: NNCKHBMJ_02240

3. Glycine transport via ABC system
   ATP [cytosol] + Glycine [extracellular space] + H2O [cytosol] → ADP [cytosol] + Glycine [cytosol] + H+ [cytosol] + Phosphate [cytosol]
   Genes: NNCKHBMJ_02240

4. L-lysine transport via ABC system, EC 3.6.3.21
   ATP [cytosol] + H2O [cytosol] + L-Lysine [extracellular space] → ADP [cytosol] + H+ [cytosol] + L-Lysine [cytosol] + Phosphate [cytosol]
   Genes: NNCKHBMJ_02240

5. NAabc
   ATP [cytosol] + H2O [cytosol] + Sodium [extracellular space] → ADP [cytosol] + H+ [cytosol] + Sodium [cytosol] + Phosphate [cytosol]
   Genes: NNCKHBMJ_00168

6. PHEabc
   ATP [cytosol] + H2O [cytosol] + L-Phenylalanine [extracellular space] → ADP [cytosol] + H+ [cytosol] + L-Phenylalanine [cytosol] + Phosphate [cytosol]
   Genes: NNCKHBMJ_02240

7. PPATabc
   ATP [cytosol] + H2O [cytosol] + Phosphonate [extracellular space] → ADP [cytosol] + H+ [cytosol] + Phosphate [cytosol] + Phosphonate [cytosol]
   Genes: NNCKHBMJ_04599

8. Raffinose transport via ABC system (import)
   ATP [cytosol] + H2O [cytosol] + Raffinose [extracellular space] → ADP [cytosol] + H+ [cytosol] + Phosphate [cytosol] + Raffinose [cytosol]

9. L-serine transport via ABC system
   ATP [cytosol] + H2O [cytosol] + L-Serine [extracellular space] → ADP [cytosol] + H+ [cytosol] + Phosphate [cytosol] + L-Serine [cytosol]
   Genes: NNCKHBMJ_02240

10. L-threonine transport via ABC system
   ATP [cytosol] + H2O [cytosol] + L-Threonine [extracellular space] → ADP [cytosol] + H+ [cytosol] + Phosphate [cytosol] + L-Threonine [cytosol]
   Genes: NNCKHBMJ_02240

11. TRPabc
   ATP [cytosol] + H2O [cytosol] + L-Tryptophan [extracellular space] → ADP [cytosol] + H+ [cytosol] + Phosphate [cytosol] + L-Tryptophan [cytosol]
   Genes: NNCKHBMJ_02240

12. TYRabc
   ATP [cytosol] + H2O [cytosol] + L-Tyrosine [extracellular space] → ADP [cytosol] + H+ [cytosol] + Phosphate [cytosol] + L-Tyrosine [cytosol]
   Genes: NNCKHBMJ_02240